Lactobacillus plantarum strain Nizo2766 (Tjmoutinho/Lactobacillus): Reactions with no subsystem (part 1 of 2)
Organism: Lactiplantibacillus plantarum
279 reactions and 241 genes.

1. N-Acyl-L-aspartate amidohydrolase, EC 3.5.1.15
   H2O + N-Acyl-L-aspartate ⇌ L-Aspartate + Carboxylic acid  (cytosol)
   Genes: 1590_._212_._peg_._1045

2. aminopeptidase, EC 3.4.13.18
   H2O + gly-asp-L ⇌ Glycine + L-Aspartate  (cytosol)
   Genes: 1590_._212_._peg_._935 or 1590_._212_._peg_._2419

3. Gly-Phe aminopeptidase, EC 3.4.11.2
   H2O + Gly-Phe ⇌ Glycine + L-Phenylalanine  (cytosol)
   Genes: 1590_._212_._peg_._935 or 1590_._212_._peg_._2419

4. aminopeptidase, EC 3.4.13.18
   H2O + L-alanylglycine ⇌ Glycine + L-Alanine  (cytosol)
   Genes: 1590_._212_._peg_._935 or 1590_._212_._peg_._2419

5. Gly-Try aminopeptidase, EC 3.4.11.2
   H2O + Gly-Tyr ⇌ Glycine + L-Tyrosine  (cytosol)
   Genes: 1590_._212_._peg_._935 or 1590_._212_._peg_._2419

6. aminopeptidase, EC 3.4.13.18
   H2O + Gly-Gln ⇌ Glycine + L-Glutamine  (cytosol)
   Genes: 1590_._212_._peg_._935 or 1590_._212_._peg_._2419

7. Gly-Cys aminopeptidase, EC 3.4.11.2
   H2O + Gly-Cys ⇌ Glycine + L-Cysteine  (cytosol)
   Genes: 1590_._212_._peg_._935 or 1590_._212_._peg_._2419

8. methionyl aminopeptidase
   H2O + gly-glu-L ⇌ L-Glutamate + Glycine  (cytosol)
   Genes: 1590_._212_._peg_._935 or 1590_._212_._peg_._2419

9. 10-Formyltetrahydrofolate:L-glutamate ligase (ADP-forming), EC 6.3.2.12, 6.3.2.17
   ATP + L-Glutamate + 10-Formyltetrahydrofolate → ADP + Phosphate + H+ + 10-Formyl-THF-L-glutamate  (cytosol)
   Genes: (1590_._212_._peg_._2655 or 1590_._212_._peg_._421) and (1590_._212_._peg_._2655 or 1590_._212_._peg_._421)

10. methionyl aminopeptidase
   H2O + ala-L-glu-L ⇌ L-Glutamate + L-Alanine  (cytosol)
   Genes: 1590_._212_._peg_._935 or 1590_._212_._peg_._2419

11. 4-Hydroxy-L-glutamate:2-oxoglutarate aminotransferase, EC 2.6.1.23
   2-Oxoglutarate + 4-Hydroxy-L-glutamate ⇌ L-Glutamate + 4-Hydroxy-2-oxoglutarate  (cytosol)
   Genes: 1590_._212_._peg_._1100 or 1590_._212_._peg_._1101 or 1590_._212_._peg_._1372 or 1590_._212_._peg_._1532 or 1590_._212_._peg_._1534 or 1590_._212_._peg_._1737 or 1590_._212_._peg_._1916

12. ATP:L-glutamate 1-phosphotransferase, EC 2.7.2.13
   ATP + L-Glutamate + H+ ⇌ ADP + L-Glutamyl 1-phosphate  (cytosol)
   Genes: 1590_._212_._peg_._3147

13. GramPositiveBiomass auto biomass
   41.2914 ATP + 0.00793966 NAD + 0.00793966 NADP + 0.00793966 CoA + 0.00793966 FAD + 0.00793966 Pyridoxal phosphate + 0.00793966 S-Adenosyl-L-methionine + 0.261005 L-Glutamate + 0.00793966 Heme + 0.00793966 Mn2+ + 0.409331 Glycine + 0.00793966 Zn2+ + 0.267561 L-Alanine + 0.0424026 GTP + 0.323695 L-Lysine + 0.148326 L-Aspartate + 0.00793966 GSH + 0.00793966 Sulfate + 0.193398 L-Arginine + 0.0261242 CTP + 0.261005 L-Glutamine + 0.216753 L-Serine + 0.00793966 TPP + 0.00793966 Cu2+ + 0.113498 L-Methionine + 0.0282247 UTP + 0.00793966 Ca2+ + 0.0544956 L-Tryptophan + 0.176189 L-Phenylalanine + 41.257 H+ + 0.11104 L-Tyrosine + 0.056954 L-Cysteine + 0.00793966 Tetrahydrofolate + 0.00793966 Cl- + 0.34746 L-Leucine + 0.0149317 dATP + 0.00793966 Putrescine + 0.0819482 L-Histidine + 0.161028 L-Proline + 0.148326 L-Asparagine + 0.00793966 Co2+ + 0.307716 L-Valine + 0.186842 L-Threonine + 0.00793966 Calomide + 0.00793966 10-Formyltetrahydrofolate + 0.00793966 K+ + 0.00793966 Riboflavin + 0.0119432 dGTP + 0.00793966 Mg + 0.00793966 Spermidine + 0.270429 L-Isoleucine + 0.00793966 5-Methyltetrahydrofolate + 0.0119432 dCTP + 0.0149317 TTP + 0.00793966 Siroheme + 0.00180606 Bactoprenyl diphosphate + 0.00793966 Fe2+ + 0.00793966 fe3 + 0.00180606 tcam + 0.00793966 ACP + 0.00793966 2-Demethylmenaquinone 8 + 0.00793966 Menaquinone 8 + 0.00858713 phosphatidylethanolamine dioctadecanoyl + 0.00858713 Phosphatidylglycerol dioctadecanoyl + 0.00793966 Ubiquinone-8 + 0.00180606 Peptidoglycan polymer (n subunits) + 0.00180606 glycerol teichoic acid (n=45), linked, unsubstituted + 0.00180606 glycerol teichoic acid (n=45), linked, D-ala substituted + 0.00180606 glycerol teichoic acid (n=45), linked, glucose substituted + 0.00858713 Diisoheptadecanoylphosphatidylethanolamine + 0.00858713 Dianteisoheptadecanoylphosphatidylethanolamine + 0.00858713 Diisoheptadecanoylphosphatidylglycerol + 0.00858713 Dianteisoheptadecanoylphosphatidylglycerol + 0.00180606 Stearoyllipoteichoic acid (n=24), linked, unsubstituted + 0.00180606 Isoheptadecanoyllipoteichoic acid (n=24), linked, unsubstituted + 0.00180606 Anteisoheptadecanoyllipoteichoic acid (n=24), linked, unsubstituted + 0.00180606 Stearoyllipoteichoic acid (n=24), linked, glucose substituted + 0.00180606 Isoheptadecanoyllipoteichoic acid (n=24), linked, glucose substituted + 0.00180606 Anteisoheptadecanoyllipoteichoic acid (n=24), linked, glucose substituted + 0.00180606 Stearoyllipoteichoic acid (n=24), linked, N-acetyl-D-glucosamine + 0.00180606 Isoheptadecanoyllipoteichoic acid (n=24), linked, N-acetyl-D-glucosamine + 0.00180606 Anteisoheptadecanoyllipoteichoic acid (n=24), linked, N-acetyl-D-glucosamine + 0.00180606 Stearoyllipoteichoic acid (n=24), linked, D-alanine substituted + 0.00180606 Isoheptadecanoyllipoteichoic acid (n=24), linked, D-alanine substituted + 0.00180606 Anteisoheptadecanoyllipoteichoic acid (n=24), linked, D-alanine substituted + 0.00858713 Stearoylcardiolipin (B. subtilis) + 0.00858713 Isoheptadecanoylcardiolipin (B. subtilis) + 0.00858713 Anteisoheptadecanoylcardiolipin (B. subtilis) + Protein biosynthesis + DNA replication + RNA transcription → 45.354 H2O + 41.257 ADP + 41.2491 Phosphate + 0.184896 PPi + 0.00793966 Dimethylbenzimidazole + 0.00793966 Cobinamide + Biomass + 0.00793966 apo-ACP + 0.00722423 Peptidoglycan polymer (n-1 subunits)  (cytosol)

14. Teichoic acid (glucose substituted) export, EC 3.6.3.40
   Prenol-45n teichoic acid-glucose substituted + Peptidoglycan polymer (n-1 subunits) ⇌ H+ + Undecaprenylphosphate + glycerol teichoic acid (n=45), linked, glucose substituted  (cytosol)
   Genes: 1590_._212_._peg_._670 and 1590_._212_._peg_._671

15. Teichoic acid (unsubstituted) export, EC 3.6.3.40
   Prenol-45n teichoic acid + Peptidoglycan polymer (n-1 subunits) ⇌ H+ + Undecaprenylphosphate + glycerol teichoic acid (n=45), linked, unsubstituted  (cytosol)
   Genes: 1590_._212_._peg_._670 and 1590_._212_._peg_._671

16. Teichoic acid (D-alanine substituted) export, EC 3.6.3.40
   Prenol-45n teichoic acid-alanine substituted + Peptidoglycan polymer (n-1 subunits) ⇌ H+ + Undecaprenylphosphate + glycerol teichoic acid (n=45), linked, D-ala substituted  (cytosol)
   Genes: 1590_._212_._peg_._670 and 1590_._212_._peg_._671

17. Peptidoglycan subunit synthesis
   Undecaprenyl-diphospho-N-acetylmuramoyl--N-acetylglucosamine-L-ala-D-glu-meso-2-6-diaminopimeloyl-D-ala-D-ala + Peptidoglycan polymer (n-1 subunits) ⇌ Bactoprenyl diphosphate + Peptidoglycan polymer (n subunits)  (cytosol)
   Genes: 1590_._212_._peg_._1537 or 1590_._212_._peg_._1748

18. methionyl aminopeptidase
   H2O + ala-L-Thr-L ⇌ L-Alanine + L-Threonine  (cytosol)
   Genes: 1590_._212_._peg_._935 or 1590_._212_._peg_._2419

19. aminopeptidase, EC 3.4.13.18
   H2O + Ala-Gln ⇌ L-Alanine + L-Glutamine  (cytosol)
   Genes: 1590_._212_._peg_._935 or 1590_._212_._peg_._2419

20. aminopeptidase, EC 3.4.13.18
   H2O + ala-L-asp-L ⇌ L-Alanine + L-Aspartate  (cytosol)
   Genes: 1590_._212_._peg_._935 or 1590_._212_._peg_._2419

21. aminopeptidase, EC 3.4.13.18
   H2O + Ala-His ⇌ L-Alanine + L-Histidine  (cytosol)
   Genes: 1590_._212_._peg_._935 or 1590_._212_._peg_._2419

22. methionyl aminopeptidase
   H2O + H+ + met-L-ala-L ⇌ L-Alanine + L-Methionine  (cytosol)
   Genes: 1590_._212_._peg_._935 or 1590_._212_._peg_._2419

23. aminopeptidase, EC 3.4.13.18
   H2O + Gly-Met ⇌ Glycine + L-Methionine  (cytosol)
   Genes: 1590_._212_._peg_._935 or 1590_._212_._peg_._2419

24. Gly-Leu aminopeptidase, EC 3.4.11.2
   H2O + Gly-Leu ⇌ Glycine + L-Leucine  (cytosol)
   Genes: 1590_._212_._peg_._935 or 1590_._212_._peg_._2419

25. Glycodeoxycholate amidohydrolase, EC 3.5.1.24
   H2O + Glycodeoxycholate ⇌ Glycine + Deoxycholate  (cytosol)
   Genes: 1590_._212_._peg_._2765

26. methionyl aminopeptidase
   H2O + gly-asn-L ⇌ Glycine + L-Asparagine  (cytosol)
   Genes: 1590_._212_._peg_._935 or 1590_._212_._peg_._2419

27. Taurodeoxycholate amidohydrolase, EC 3.5.1.24
   H2O + Taurodeoxycholate ⇌ Taurine + Deoxycholate  (cytosol)
   Genes: 1590_._212_._peg_._2765

28. L-Histidinol:NAD+ oxidoreductase, EC 1.1.1.23
   H2O + 2 NAD + L-Histidinol ⇌ 2 NADH + 3 H+ + L-Histidine  (cytosol)
   Genes: 1590_._212_._peg_._3030

29. thiazole phosphate synthesis
   ATP + L-Tyrosine + L-Cysteine + 1-deoxy-D-xylulose5-phosphate → H2O + CO2 + PPi + AMP + L-Alanine + 2 H+ + 4-Methyl-5--2-phosphoethyl-thiazole + 4-Hydroxy-benzylalcohol  (cytosol)
   Genes: 1590_._212_._peg_._1346

30. O-Succinyl-L-homoserine succinate-lyase (adding cysteine), EC 2.5.1.48
   Succinate + H+ + Cystathionine ⇌ L-Cysteine + O-Succinyl-L-homoserine  (cytosol)
   Genes: 1590_._212_._peg_._1061

31. O-Acylcarnitine acylhydrolase, EC 3.1.1.28
   H2O + O-Acylcarnitine ⇌ Carboxylic acid + H+ + Carnitine  (cytosol)
   Genes: 1590_._212_._peg_._2278

32. rxn07056, EC 3.5.1.1, 3.5.1.12, 3.5.1.19
   H2O + Amide ⇌ NH3 + Carboxylic acid  (cytosol)
   Genes: 1590_._212_._peg_._1857 or 1590_._212_._peg_._3039 or 1590_._212_._peg_._849

33. palmitoyl-lipoteichoic acid synthesis (n=24), linked, glucose substituted, EC 2.4.1.52
   24 UDP-glucose + Palmitoyllipoteichoic acid (n=24), linked, unsubstituted ⇌ 24 UDP + Palmitoyllipoteichoic acid (n=24), linked, glucose substituted  (cytosol)
   Genes: 1590_._212_._peg_._2067 or 1590_._212_._peg_._620 or 1590_._212_._peg_._622 or 1590_._212_._peg_._623 or 1590_._212_._peg_._624

34. [Acyl-carrier-protein] acetyltransferase
   CoA + Myristoyl-ACP ⇌ Myristoyl-CoA + ACP  (cytosol)
   Genes: 1590_._212_._peg_._1678

35. stearyl-ACP:[acyl-carrier-protein] transferase, EC 2.3.1.3
   CoA + H+ + Octodecanoyl-ACP ⇌ strcoa + ACP  (cytosol)
   Genes: 1590_._212_._peg_._1678

36. 13-methyl-tetra-decanoyl-ACP:[acyl-carrier-protein] transferase, EC 2.3.1.0
   CoA + 2 H+ + 13-methyl-tetra-decanoyl-ACP ⇌ fa3coa + ACP  (cytosol)
   Genes: 1590_._212_._peg_._1678

37. 2-methylbutanoyl-CoA:[acyl-carrier-protein] transferase, EC 2.3.1.0
   2-Methylbutyryl-CoA + ACP ⇌ CoA + H+ + 2-methylbutyryl-ACP  (cytosol)
   Genes: 1590_._212_._peg_._1678

38. 4-methyl-3-oxo-hexanoyl-ACP:malonyl-[acyl-carrier-protein] C-acyltransferase (decarboxylating), EC 2.3.1.0
   Malonyl-acyl-carrierprotein- + 2-methylbutyryl-ACP → CO2 + ACP + 4-methyl-3-oxo-hexanoyl-ACP  (cytosol)
   Genes: (1590_._212_._peg_._1676 or 1590_._212_._peg_._740) and 1590_._212_._peg_._1680

39. 2-methylpropionyl-CoA:[acyl-carrier-protein] transferase, EC 2.3.1.0
   Isobutyryl-CoA + ACP ⇌ CoA + H+ + isobutyryl-ACP  (cytosol)
   Genes: 1590_._212_._peg_._1678

40. 2-methylpropionyl-ACP:malonyl-[acyl-carrier-protein] C-acyltransferase (decarboxylating), EC 2.3.1.0
   Malonyl-acyl-carrierprotein- + isobutyryl-ACP → CO2 + ACP + 4-methyl-3-oxo-pentanoyl-ACP  (cytosol)
   Genes: (1590_._212_._peg_._1676 or 1590_._212_._peg_._740) and 1590_._212_._peg_._1680

41. 14-methyl-hexa-decanoyl-ACP:[acyl-carrier-protein] transferase, EC 2.3.1.0
   CoA + 2 H+ + 14-methyl-hexa-decanoyl-ACP ⇌ fa12coa + ACP  (cytosol)
   Genes: 1590_._212_._peg_._1678

42. anteisoheptadecanoyl-glycerol-3-phosphate O-acyltransferase, EC 2.3.1.15
   Glycerol-3-phosphate + fa12coa → CoA + 1-anteisoheptadecanoyl-sn-glycerol 3-phosphate  (cytosol)

43. anteisoheptadecanoyl-1-acylglycerol-3-phosphate O-acyltransferase, EC 2.3.1.51
   fa12coa + 1-anteisoheptadecanoyl-sn-glycerol 3-phosphate → CoA + H+ + 1,2-dianteisoheptadecanoyl-sn-glycerol 3-phosphate  (cytosol)

44. anteisoheptadecanoyl-phosphatidate cytidylyltransferase, EC 2.7.7.41
   CTP + 1,2-dianteisoheptadecanoyl-sn-glycerol 3-phosphate ⇌ PPi + H+ + CDP-1,2-dianteisoheptadecanoylglycerol  (cytosol)
   Genes: 1590_._212_._peg_._2129

45. anteisoheptadecanoyl-CDPdiacylglycerol:sn-glycerol-3-phosphate 3-phosphatidyltransferase, EC 2.7.8.5
   Glycerol-3-phosphate + CDP-1,2-dianteisoheptadecanoylglycerol ⇌ CMP + Dianteisoheptadecanoylphosphatidylglycerophosphate  (cytosol)
   Genes: 1590_._212_._peg_._2640

46. anteisoheptadecanoyl-Phosphatidylglycerophosphate phosphohydrolase, EC 3.1.3.27
   H2O + Dianteisoheptadecanoylphosphatidylglycerophosphate → Phosphate + H+ + Dianteisoheptadecanoylphosphatidylglycerol  (cytosol)

47. anteisoheptadecanoyl-cardiolipin synthase
   2 Dianteisoheptadecanoylphosphatidylglycerol → Glycerol + Anteisoheptadecanoylcardiolipin (B. subtilis)  (cytosol)

48. Glycerophosphodiester phosphodiesterase (Glycerophosphoglycerol), EC 3.1.4.46
   H2O + Glycerophosphoglycerol ⇌ H+ + Glycerol-3-phosphate + Glycerol  (cytosol)
   Genes: 1590_._212_._peg_._2434 or 1590_._212_._peg_._3047 or 1590_._212_._peg_._606

49. isopentadecanoyl-CDPdiacylglycerol:sn-glycerol-3-phosphate 3-phosphatidyltransferase, EC 2.7.8.5
   Glycerol-3-phosphate + CDP-1,2-diisopentadecanoylglycerol ⇌ CMP + Diisopentadecanoylphosphatidylglycerophosphate  (cytosol)
   Genes: 1590_._212_._peg_._2640

50. anteisopentadecanoyl-CDPdiacylglycerol:sn-glycerol-3-phosphate 3-phosphatidyltransferase, EC 2.7.8.5
   Glycerol-3-phosphate + CDP-1,2-dianteisopentadecanoylglycerol ⇌ CMP + Dianteisopentadecanoylphosphatidylglycerophosphate  (cytosol)
   Genes: 1590_._212_._peg_._2640

51. Phosphatidylglycerol synthase (n-C16:0), EC 2.7.8.5
   Glycerol-3-phosphate + CDP-1,2-dihexadecanoylglycerol ⇌ CMP + Phosphatidylglycerophosphate dihexadecanoyl  (cytosol)
   Genes: 1590_._212_._peg_._2640

52. Phosphatidylglycerol synthase (n-C18:1), EC 2.7.8.5
   Glycerol-3-phosphate + CDP-1,2-dioctadec-11-enoylglycerol ⇌ CMP + Phosphatidylglycerophosphate dioctadec-11-enoyl  (cytosol)
   Genes: 1590_._212_._peg_._2640

53. isohexadecanoyl-CDPdiacylglycerol:sn-glycerol-3-phosphate 3-phosphatidyltransferase, EC 2.7.8.5
   Glycerol-3-phosphate + CDP-1,2-diisohexadecanoylglycerol ⇌ CMP + Diisohexadecanoylphosphatidylglycerophosphate  (cytosol)
   Genes: 1590_._212_._peg_._2640

54. Phosphatidylglycerol synthase (n-C18:0), EC 2.7.8.5
   Glycerol-3-phosphate + CDP-1,2-dioctadecanoylglycerol ⇌ CMP + Phosphatidylglycerophosphate dioctadecanoyl  (cytosol)
   Genes: 1590_._212_._peg_._2640

55. Phosphatidylglycerol synthase (n-C14:1), EC 2.7.8.5
   Glycerol-3-phosphate + CDP-1,2-ditetradec-7-enoylglycerol ⇌ CMP + Phosphatidylglycerophosphate ditetradec-7-enoyl  (cytosol)
   Genes: 1590_._212_._peg_._2640

56. Phosphatidylglycerol synthase (n-C14:0), EC 2.7.8.5
   Glycerol-3-phosphate + CDP-1,2-ditetradecanoylglycerol ⇌ CMP + Phosphatidylglycerophosphate ditetradecanoyl  (cytosol)
   Genes: 1590_._212_._peg_._2640

57. isoheptadecanoyl-CDPdiacylglycerol:sn-glycerol-3-phosphate 3-phosphatidyltransferase, EC 2.7.8.5
   Glycerol-3-phosphate + CDP-1,2-diisoheptadecanoylglycerol ⇌ CMP + Diisoheptadecanoylphosphatidylglycerophosphate  (cytosol)
   Genes: 1590_._212_._peg_._2640

58. isoheptadecanoyl-Phosphatidylglycerophosphate phosphohydrolase, EC 3.1.3.27
   H2O + Diisoheptadecanoylphosphatidylglycerophosphate → Phosphate + H+ + Diisoheptadecanoylphosphatidylglycerol  (cytosol)

59. isoheptadecanoyl-cardiolipin synthase
   2 Diisoheptadecanoylphosphatidylglycerol → Glycerol + Isoheptadecanoylcardiolipin (B. subtilis)  (cytosol)

60. isotetradecanoyl-CDPdiacylglycerol:sn-glycerol-3-phosphate 3-phosphatidyltransferase, EC 2.7.8.5
   Glycerol-3-phosphate + CDP-1,2-diisotetradecanoylglycerol ⇌ CMP + Diisotetradecanoylphosphatidylglycerophosphate  (cytosol)
   Genes: 1590_._212_._peg_._2640

61. Phosphatidylglycerol synthase (n-C12:0), EC 2.7.8.5
   Glycerol-3-phosphate + CDP-1,2-didodecanoylglycerol ⇌ CMP + Phosphatidylglycerophosphate didodecanoyl  (cytosol)
   Genes: 1590_._212_._peg_._2640

62. Phosphatidylglycerol synthase (n-C16:1), EC 2.7.8.5
   Glycerol-3-phosphate + CDP-1,2-dihexadec-9-enoylglycerol ⇌ CMP + Phosphatidylglycerophosphate dihexadec-9-enoyl  (cytosol)
   Genes: 1590_._212_._peg_._2640

63. Lysophospholipase L2 (2-acylglycerophosphotidate, n-C18:0), EC 3.1.1.5
   2 H+ + Glycerol-3-phosphate + ocdca → H2O + 2-octadecanoyl-sn-glycerol 3-phosphate  (cytosol)

64. Phospholipase A1 (phosphatidate, n-C18:0) (periplasm), EC 3.1.1.32
   H+ + ocdca + 2-octadecanoyl-sn-glycerol 3-phosphate → H2O + 1,2-dioctadecanoyl-sn-glycerol 3-phosphate  (cytosol)

65. CDP-diacylglycerol synthetase (n-C18:0), EC 2.7.7.41
   CTP + 1,2-dioctadecanoyl-sn-glycerol 3-phosphate ⇌ PPi + H+ + CDP-1,2-dioctadecanoylglycerol  (cytosol)
   Genes: 1590_._212_._peg_._2129

66. Phosphatidate phosphatase (n-C18:0), EC 3.1.3.4
   H2O + 1,2-dioctadecanoyl-sn-glycerol 3-phosphate → Phosphate + H+ + 1,2-Diacyl-sn-glycerol dioctadecanoyl  (cytosol)

67. stearoyl-UDP-glucosyltransferase (monoglucosyl)
   UDP-glucose + 1,2-Diacyl-sn-glycerol dioctadecanoyl → UDP + Monoglucosyl-1,2 distearoylglycerol  (cytosol)

68. stearoyl-UDP-glucosyltransferase (diglucosyl)
   UDP-glucose + Monoglucosyl-1,2 distearoylglycerol → UDP + Diglucosyl-1,2 distearoylglycerol  (cytosol)

69. stearoyl-lipoteichoic acid synthesis (n=24), linked, unsubstituted, EC 2.7.8.12
   24 CDPglycerol + Diglucosyl-1,2 distearoylglycerol → 24 CMP + 24 H+ + Stearoyllipoteichoic acid (n=24), linked, unsubstituted  (cytosol)

70. stearoyl-lipoteichoic acid synthesis (n=24), linked, glucose substituted, EC 2.4.1.52
   24 UDP-glucose + Stearoyllipoteichoic acid (n=24), linked, unsubstituted ⇌ 24 UDP + Stearoyllipoteichoic acid (n=24), linked, glucose substituted  (cytosol)
   Genes: 1590_._212_._peg_._2067 or 1590_._212_._peg_._620 or 1590_._212_._peg_._622 or 1590_._212_._peg_._623 or 1590_._212_._peg_._624

71. stearoyl-lipoteichoic acid synthesis (n=24), unlinked, D-alanine substituted
   24 ATP + 24 D-Alanine + Stearoyllipoteichoic acid (n=24), linked, unsubstituted → 24 PPi + 24 AMP + 48 H+ + Stearoyllipoteichoic acid (n=24), linked, D-alanine substituted  (cytosol)
   Genes: 1590_._212_._peg_._2099

72. stearoyl-lipoteichoic acid synthesis (n=24), linked, N-acetylglucosamine substituted, EC 2.7.8.-
   24 UDP-N-acetylglucosamine + Stearoyllipoteichoic acid (n=24), linked, unsubstituted → 24 UDP + Stearoyllipoteichoic acid (n=24), linked, N-acetyl-D-glucosamine  (cytosol)

73. isoheptadecanoyl-glycerol-3-phosphate O-acyltransferase, EC 2.3.1.15
   Glycerol-3-phosphate + fa11coa → CoA + 1-isoheptadecanoyl-sn-glycerol 3-phosphate  (cytosol)

74. isoheptadecanoyl-1-acylglycerol-3-phosphate O-acyltransferase, EC 2.3.1.51
   fa11coa + 1-isoheptadecanoyl-sn-glycerol 3-phosphate → CoA + H+ + 1,2-diisoheptadecanoyl-sn-glycerol 3-phosphate  (cytosol)

75. isoheptadecanoyl-phosphatidate cytidylyltransferase, EC 2.7.7.41
   CTP + 1,2-diisoheptadecanoyl-sn-glycerol 3-phosphate ⇌ PPi + H+ + CDP-1,2-diisoheptadecanoylglycerol  (cytosol)
   Genes: 1590_._212_._peg_._2129

76. isoheptadecanoyl-CDPdiacylglycerol-serine O-phosphatidyltransferase, EC 2.7.8.8
   L-Serine + CDP-1,2-diisoheptadecanoylglycerol → CMP + 2 H+ + Diisoheptadecanoylphosphatidylserine  (cytosol)

77. isoheptadecanoyl-phosphatidylserine decarboxylase, EC 4.1.1.65
   2 H+ + Diisoheptadecanoylphosphatidylserine → CO2 + Diisoheptadecanoylphosphatidylethanolamine  (cytosol)

78. isoheptadecanoyl-phosphatidic acid phosphatase, EC 3.1.3.4
   H2O + 1,2-diisoheptadecanoyl-sn-glycerol 3-phosphate → Phosphate + H+ + 1,2-Diisoheptadecanoyl-sn-glycerol  (cytosol)

79. isoheptadecanoyl-UDP-glucosyltransferase (monoglucosyl)
   UDP-glucose + 1,2-Diisoheptadecanoyl-sn-glycerol → UDP + Monoglucosyl-1,2 diisoheptadecanoylglycerol  (cytosol)

80. isoheptadecanoyl-UDP-glucosyltransferase (diglucosyl)
   UDP-glucose + Monoglucosyl-1,2 diisoheptadecanoylglycerol → UDP + Diglucosyl-1,2 diisoheptadecanoylglycerol  (cytosol)

81. isoheptadecanoyl-lipoteichoic acid synthesis (n=24), linked, unsubstituted, EC 2.7.8.12
   24 CDPglycerol + Diglucosyl-1,2 diisoheptadecanoylglycerol → 24 CMP + 24 H+ + Isoheptadecanoyllipoteichoic acid (n=24), linked, unsubstituted  (cytosol)

82. isoheptadecanoyl-lipoteichoic acid synthesis (n=24), linked, glucose substituted, EC 2.4.1.52
   24 UDP-glucose + Isoheptadecanoyllipoteichoic acid (n=24), linked, unsubstituted ⇌ 24 UDP + Isoheptadecanoyllipoteichoic acid (n=24), linked, glucose substituted  (cytosol)
   Genes: 1590_._212_._peg_._2067 or 1590_._212_._peg_._620 or 1590_._212_._peg_._622 or 1590_._212_._peg_._623 or 1590_._212_._peg_._624

83. isoheptadecanoyl-lipoteichoic acid synthesis (n=24), unlinked, D-alanine substituted
   24 ATP + 24 D-Alanine + Isoheptadecanoyllipoteichoic acid (n=24), linked, unsubstituted → 24 PPi + 24 AMP + 48 H+ + Isoheptadecanoyllipoteichoic acid (n=24), linked, D-alanine substituted  (cytosol)
   Genes: 1590_._212_._peg_._2099

84. isoheptadecanoyl-lipoteichoic acid synthesis (n=24), linked, N-acetylglucosamine substituted, EC 2.7.8.-
   24 UDP-N-acetylglucosamine + Isoheptadecanoyllipoteichoic acid (n=24), linked, unsubstituted → 24 UDP + Isoheptadecanoyllipoteichoic acid (n=24), linked, N-acetyl-D-glucosamine  (cytosol)

85. anteisoheptadecanoyl-CDPdiacylglycerol-serine O-phosphatidyltransferase, EC 2.7.8.8
   L-Serine + CDP-1,2-dianteisoheptadecanoylglycerol → CMP + 2 H+ + Dianteisoheptadecanoylphosphatidylserine  (cytosol)

86. anteisoheptadecanoyl-phosphatidylserine decarboxylase, EC 4.1.1.65
   2 H+ + Dianteisoheptadecanoylphosphatidylserine → CO2 + Dianteisoheptadecanoylphosphatidylethanolamine  (cytosol)

87. anteisoheptadecanoyl-phosphatidic acid phosphatase, EC 3.1.3.4
   H2O + 1,2-dianteisoheptadecanoyl-sn-glycerol 3-phosphate → Phosphate + H+ + 1,2-Dianteisoheptadecanoyl-sn-glycerol  (cytosol)

88. anteisoheptadecanoyl-UDP-glucosyltransferase (monoglucosyl)
   UDP-glucose + 1,2-Dianteisoheptadecanoyl-sn-glycerol → UDP + Monoglucosyl-1,2 dianteisoheptadecanoylglycerol  (cytosol)

89. anteisoheptadecanoyl-UDP-glucosyltransferase (diglucosyl)
   UDP-glucose + Monoglucosyl-1,2 dianteisoheptadecanoylglycerol → UDP + Diglucosyl-1,2 dianteisoheptadecanoylglycerol  (cytosol)

90. anteisoheptadecanoyl-lipoteichoic acid synthesis (n=24), linked, unsubstituted, EC 2.7.8.12
   24 CDPglycerol + Diglucosyl-1,2 dianteisoheptadecanoylglycerol → 24 CMP + 24 H+ + Anteisoheptadecanoyllipoteichoic acid (n=24), linked, unsubstituted  (cytosol)

91. anteisoheptadecanoyl-lipoteichoic acid synthesis (n=24), linked, glucose substituted, EC 2.4.1.52
   24 UDP-glucose + Anteisoheptadecanoyllipoteichoic acid (n=24), linked, unsubstituted ⇌ 24 UDP + Anteisoheptadecanoyllipoteichoic acid (n=24), linked, glucose substituted  (cytosol)
   Genes: 1590_._212_._peg_._2067 or 1590_._212_._peg_._620 or 1590_._212_._peg_._622 or 1590_._212_._peg_._623 or 1590_._212_._peg_._624

92. anteisoheptadecanoyl-lipoteichoic acid synthesis (n=24), unlinked, D-alanine substituted
   24 ATP + 24 D-Alanine + Anteisoheptadecanoyllipoteichoic acid (n=24), linked, unsubstituted → 24 PPi + 24 AMP + 48 H+ + Anteisoheptadecanoyllipoteichoic acid (n=24), linked, D-alanine substituted  (cytosol)
   Genes: 1590_._212_._peg_._2099

93. anteisoheptadecanoyl-lipoteichoic acid synthesis (n=24), linked, N-acetylglucosamine substituted, EC 2.7.8.-
   24 UDP-N-acetylglucosamine + Anteisoheptadecanoyllipoteichoic acid (n=24), linked, unsubstituted → 24 UDP + Anteisoheptadecanoyllipoteichoic acid (n=24), linked, N-acetyl-D-glucosamine  (cytosol)

94. 12-methyl-tetra-decanoyl-ACP:[acyl-carrier-protein] transferase, EC 2.3.1.0
   CoA + 2 H+ + 12-methyl-tetra-decanoyl-ACP ⇌ fa4coa + ACP  (cytosol)
   Genes: 1590_._212_._peg_._1678

95. 12-methyl-tridecanoyl-ACP:[acyl-carrier-protein] transferase, EC 2.3.1.0
   CoA + 2 H+ + 12-methyl-tridecanoyl-ACP ⇌ fa1coa + ACP  (cytosol)
   Genes: 1590_._212_._peg_._1678

96. 15-methyl-hexa-decanoyl-ACP:[acyl-carrier-protein] transferase, EC 2.3.1.0
   CoA + 2 H+ + 15-methyl-hexa-decanoyl-ACP ⇌ fa11coa + ACP  (cytosol)
   Genes: 1590_._212_._peg_._1678

97. 14-methyl-pentadecanoyl-ACP:[acyl-carrier-protein] transferase, EC 2.3.1.0
   CoA + 2 H+ + 14-methyl-pentadecanoyl-ACP ⇌ fa6coa + ACP  (cytosol)
   Genes: 1590_._212_._peg_._1678

98. 3-methylbutanoyl-CoA:[acyl-carrier-protein] transferase, EC 2.3.1.0
   Isovaleryl-CoA + ACP ⇌ CoA + H+ + isovaleryl-ACP  (cytosol)
   Genes: 1590_._212_._peg_._1678

99. 3-methylbutanoyl-ACP:malonyl-[acyl-carrier-protein] C-acyltransferase (decarboxylating), EC 2.3.1.0
   Malonyl-acyl-carrierprotein- + isovaleryl-ACP → CO2 + ACP + 5-methyl-3-oxo-hexanoyl-ACP  (cytosol)
   Genes: (1590_._212_._peg_._1676 or 1590_._212_._peg_._740) and 1590_._212_._peg_._1680

100. 5-methyl-3-oxo-hexanoyl-ACP:NADP+ oxidoreductase, EC 1.1.1.0
   NADPH + H+ + 5-methyl-3-oxo-hexanoyl-ACP → NADP + 5-methyl-3-hydroxy-hexanoyl-ACP  (cytosol)

101. 5-methyl-3-hydroxy-hexanoyl-ACP hydro-lyase, EC 4.2.1.0
   5-methyl-3-hydroxy-hexanoyl-ACP → H2O + 5-methyl-trans-hex-2-enoyl-ACP  (cytosol)

102. 5-methyl-trans-hex-2-enoyl-ACP:NAD+ oxidoreductase (A-specific), EC 1.3.1.0
   NADH + H+ + 5-methyl-trans-hex-2-enoyl-ACP → NAD + 5-methyl-hexanoyl-ACP  (cytosol)
   Genes: 1590_._212_._peg_._1686

103. 5-methyl-hexanoyl-ACP:malonyl-[acyl-carrier-protein] C-acyltransferase (decarboxylating), EC 2.3.1.0
   Malonyl-acyl-carrierprotein- + 5-methyl-hexanoyl-ACP → CO2 + ACP + 7-methyl-3-oxo-octanoyl-ACP  (cytosol)
   Genes: (1590_._212_._peg_._1676 or 1590_._212_._peg_._740) and 1590_._212_._peg_._1680

104. 7-methyl-3-oxo-octanoyl-ACP:NADP+ oxidoreductase, EC 1.1.1.0
   NADPH + H+ + 7-methyl-3-oxo-octanoyl-ACP → NADP + 7-methyl-3-hydroxy-octanoyl-ACP  (cytosol)

105. 7-methyl-3-hydroxy-octanoyl-ACP hydro-lyase, EC 4.2.1.0
   7-methyl-3-hydroxy-octanoyl-ACP → H2O + 7-methyl-trans-oct-2-enoyl-ACP  (cytosol)

106. 7-methyl-trans-oct-2-enoyl-ACP:NAD+ oxidoreductase (A-specific), EC 1.3.1.0
   NADH + H+ + 7-methyl-trans-oct-2-enoyl-ACP → NAD + 7-methyl-octanoyl-ACP  (cytosol)
   Genes: 1590_._212_._peg_._1686

107. 7-methyl-octanoyl-ACP:malonyl-[acyl-carrier-protein] C-acyltransferase (decarboxylating), EC 2.3.1.0
   Malonyl-acyl-carrierprotein- + 7-methyl-octanoyl-ACP → CO2 + ACP + 9-methyl-3-oxo-decanoyl-ACP  (cytosol)
   Genes: (1590_._212_._peg_._1676 or 1590_._212_._peg_._740) and 1590_._212_._peg_._1680

108. 9-methyl-3-oxo-decanoyl-ACP:NADP+ oxidoreductase, EC 1.1.1.0
   NADPH + H+ + 9-methyl-3-oxo-decanoyl-ACP → NADP + 9-methyl-3-hydroxy-decanoyl-ACP  (cytosol)

109. 9-methyl-3-hydroxy-decanoyl-ACP hydro-lyase, EC 4.2.1.0
   9-methyl-3-hydroxy-decanoyl-ACP → H2O + 9-methyl-trans-dec-2-enoyl-ACP  (cytosol)

110. 9-methyl-trans-dec-2-enoyl-ACP:NAD+ oxidoreductase (A-specific), EC 1.3.1.0
   NADH + H+ + 9-methyl-trans-dec-2-enoyl-ACP → NAD + 9-methyl-decanoyl-ACP  (cytosol)
   Genes: 1590_._212_._peg_._1686

111. 9-methyl-decanoyl-ACP:malonyl-[acyl-carrier-protein] C-acyltransferase (decarboxylating), EC 2.3.1.0
   Malonyl-acyl-carrierprotein- + 9-methyl-decanoyl-ACP → CO2 + ACP + 11-methyl-3-oxo-dodecanoyl-ACP  (cytosol)
   Genes: (1590_._212_._peg_._1676 or 1590_._212_._peg_._740) and 1590_._212_._peg_._1680

112. 11-methyl-3-oxo-dodecanoyl-ACP:NADP+ oxidoreductase, EC 1.1.1.0
   NADPH + H+ + 11-methyl-3-oxo-dodecanoyl-ACP → NADP + 11-methyl-3-hydroxy-dodecanoyl-ACP  (cytosol)

113. 11-methyl-3-hydroxy-dodecanoyl-ACP hydro-lyase, EC 4.2.1.0
   11-methyl-3-hydroxy-dodecanoyl-ACP → H2O + 11-methyl-trans-dodec-2-enoyl-ACP  (cytosol)

114. 11-methyl-trans-dodec-2-enoyl-ACP:NAD+ oxidoreductase (A-specific), EC 1.3.1.0
   NADH + H+ + 11-methyl-trans-dodec-2-enoyl-ACP → NAD + 11-methyl-dodecanoyl-ACP  (cytosol)
   Genes: 1590_._212_._peg_._1686

115. 11-methyl-dodecanoyl-ACP:malonyl-[acyl-carrier-protein] C-acyltransferase (decarboxylating), EC 2.3.1.0
   Malonyl-acyl-carrierprotein- + 11-methyl-dodecanoyl-ACP → CO2 + ACP + 13-methyl-3-oxo-tetra-decanoyl-ACP  (cytosol)
   Genes: (1590_._212_._peg_._1676 or 1590_._212_._peg_._740) and 1590_._212_._peg_._1680

116. 13-methyl-3-oxo-tetra-decanoyl-ACP:NADP+ oxidoreductase, EC 1.1.1.0
   NADPH + H+ + 13-methyl-3-oxo-tetra-decanoyl-ACP → NADP + 13-methyl-3-hydroxy-tetra-decanoyl-ACP  (cytosol)

117. 13-methyl-3-hydroxy-tetra-decanoyl-ACP hydro-lyase, EC 4.2.1.0
   13-methyl-3-hydroxy-tetra-decanoyl-ACP → H2O + 13-methyl-trans-tetra-dec-2-enoyl-ACP  (cytosol)

118. 13-methyl-trans-tetra-dec-2-enoyl-ACP:NAD+ oxidoreductase (A-specific), EC 1.3.1.0
   NADH + H+ + 13-methyl-trans-tetra-dec-2-enoyl-ACP → NAD + 13-methyl-tetra-decanoyl-ACP  (cytosol)
   Genes: 1590_._212_._peg_._1686

119. 13-methyl-tetra-decanoyl-ACP:malonyl-[acyl-carrier-protein] C-acyltransferase (decarboxylating), EC 2.3.1.0
   Malonyl-acyl-carrierprotein- + 13-methyl-tetra-decanoyl-ACP → CO2 + ACP + 15-methyl-3-oxo-hexa-decanoyl-ACP  (cytosol)
   Genes: (1590_._212_._peg_._1676 or 1590_._212_._peg_._740) and 1590_._212_._peg_._1680

120. 15-methyl-3-oxo-hexa-decanoyl-ACP:NADP+ oxidoreductase, EC 1.1.1.0
   NADPH + H+ + 15-methyl-3-oxo-hexa-decanoyl-ACP → NADP + 15-methyl-3-hydroxy-hexa-decanoyl-ACP  (cytosol)

121. 15-methyl-3-hydroxy-hexa-decanoyl-ACP hydro-lyase, EC 4.2.1.0
   15-methyl-3-hydroxy-hexa-decanoyl-ACP → H2O + 15-methyl-trans-hexa-dec-2-enoyl-ACP  (cytosol)

122. 15-methyl-trans-hexa-dec-2-enoyl-ACP:NAD+ oxidoreductase (A-specific), EC 1.3.1.0
   NADH + H+ + 15-methyl-trans-hexa-dec-2-enoyl-ACP → NAD + 15-methyl-hexa-decanoyl-ACP  (cytosol)
   Genes: 1590_._212_._peg_._1686

123. 4-methyl-3-oxo-hexanoyl-ACP:NADP+ oxidoreductase, EC 1.1.1.0
   NADPH + H+ + 4-methyl-3-oxo-hexanoyl-ACP → NADP + 4-methyl-3-hydroxy-hexanoyl-ACP  (cytosol)

124. 4-methyl-3-hydroxy-hexanoyl-ACP hydro-lyase, EC 4.2.1.0
   4-methyl-3-hydroxy-hexanoyl-ACP → H2O + 4-methyl-trans-hex-2-enoyl-ACP  (cytosol)

125. 4-methyl-trans-hex-2-enoyl-ACP:NAD+ oxidoreductase (A-specific), EC 1.3.1.0
   NADH + H+ + 4-methyl-trans-hex-2-enoyl-ACP → NAD + 4-methyl-hexanoyl-ACP  (cytosol)
   Genes: 1590_._212_._peg_._1686

126. 4-methyl-hexanoyl-ACP:malonyl-[acyl-carrier-protein] C-acyltransferase (decarboxylating), EC 2.3.1.0
   Malonyl-acyl-carrierprotein- + 4-methyl-hexanoyl-ACP → CO2 + ACP + 6-methyl-3-oxo-octanoyl-ACP  (cytosol)
   Genes: (1590_._212_._peg_._1676 or 1590_._212_._peg_._740) and 1590_._212_._peg_._1680

127. 6-methyl-3-oxo-octanoyl-ACP:NADP+ oxidoreductase, EC 1.1.1.0
   NADPH + H+ + 6-methyl-3-oxo-octanoyl-ACP → NADP + 6-methyl-3-hydroxy-octanoyl-ACP  (cytosol)

128. 6-methyl-3-hydroxy-octanoyl-ACP hydro-lyase, EC 4.2.1.0
   6-methyl-3-hydroxy-octanoyl-ACP → H2O + 6-methyl-trans-oct-2-enoyl-ACP  (cytosol)

129. 6-methyl-trans-oct-2-enoyl-ACP:NAD+ oxidoreductase (A-specific), EC 1.3.1.0
   NADH + H+ + 6-methyl-trans-oct-2-enoyl-ACP → NAD + 6-methyl-octanoyl-ACP  (cytosol)
   Genes: 1590_._212_._peg_._1686

130. 6-methyl-octanoyl-ACP:malonyl-[acyl-carrier-protein] C-acyltransferase (decarboxylating), EC 2.3.1.0
   Malonyl-acyl-carrierprotein- + 6-methyl-octanoyl-ACP → CO2 + ACP + 8-methyl-3-oxo-decanoyl-ACP  (cytosol)
   Genes: (1590_._212_._peg_._1676 or 1590_._212_._peg_._740) and 1590_._212_._peg_._1680

131. 8-methyl-3-oxo-decanoyl-ACP:NADP+ oxidoreductase, EC 1.1.1.0
   NADPH + H+ + 8-methyl-3-oxo-decanoyl-ACP → NADP + 8-methyl-3-hydroxy-decanoyl-ACP  (cytosol)

132. 8-methyl-3-hydroxy-decanoyl-ACP hydro-lyase, EC 4.2.1.0
   8-methyl-3-hydroxy-decanoyl-ACP → H2O + 8-methyl-trans-dec-2-enoyl-ACP  (cytosol)

133. 8-methyl-trans-dec-2-enoyl-ACP:NAD+ oxidoreductase (A-specific), EC 1.3.1.0
   NADH + H+ + 8-methyl-trans-dec-2-enoyl-ACP → NAD + 8-methyl-decanoyl-ACP  (cytosol)
   Genes: 1590_._212_._peg_._1686

134. 8-methyl-decanoyl-ACP:malonyl-[acyl-carrier-protein] C-acyltransferase (decarboxylating), EC 2.3.1.0
   Malonyl-acyl-carrierprotein- + 8-methyl-decanoyl-ACP → CO2 + ACP + 10-methyl-3-oxo-dodecanoyl-ACP  (cytosol)
   Genes: (1590_._212_._peg_._1676 or 1590_._212_._peg_._740) and 1590_._212_._peg_._1680

135. 10-methyl-3-oxo-dodecanoyl-ACP:NADP+ oxidoreductase, EC 1.1.1.0
   NADPH + H+ + 10-methyl-3-oxo-dodecanoyl-ACP → NADP + 10-methyl-3-hydroxy-dodecanoyl-ACP  (cytosol)

136. 10-methyl-3-hydroxy-dodecanoyl-ACP hydro-lyase, EC 4.2.1.0
   10-methyl-3-hydroxy-dodecanoyl-ACP → H2O + 10-methyl-trans-dodec-2-enoyl-ACP  (cytosol)

137. 10-methyl-trans-dodec-2-enoyl-ACP:NAD+ oxidoreductase (A-specific), EC 1.3.1.0
   NADH + H+ + 10-methyl-trans-dodec-2-enoyl-ACP → NAD + 10-methyl-dodecanoyl-ACP  (cytosol)
   Genes: 1590_._212_._peg_._1686

138. 10-methyl-dodecanoyl-ACP:malonyl-[acyl-carrier-protein] C-acyltransferase (decarboxylating), EC 2.3.1.0
   Malonyl-acyl-carrierprotein- + 10-methyl-dodecanoyl-ACP → CO2 + ACP + 12-methyl-3-oxo-tetra-decanoyl-ACP  (cytosol)
   Genes: (1590_._212_._peg_._1676 or 1590_._212_._peg_._740) and 1590_._212_._peg_._1680